Vitamin B6 metabolism in an organism or community that the file does not name
Subsystem of Streptomyces_YR139_pacbio.gbk_genome_proteins_newids (pranjan77/syncom_tests), a genome-scale metabolic model of an organism or community that the file does not name. It holds 3 reactions.
The model file names no subsystems; reactions are grouped by the subsystem or pathway that their identifiers have in BiGG, VMH, KEGG or MetaCyc, so a group may be only a fragment of its pathway.

- 2-Oxoglutarate + Pyridoxamine 5'-phosphate => D-Glutamate + Pyridoxal 5'-phosphate in the cytosol. P52O, no gene assigned.
- Pyridoxamine + Pyruvate <=> L-Alanine + Pyridoxal in the cytosol. Pyridoxamine-pyruvic transaminase, no gene assigned.
- Oxaloacetate + Pyridoxamine => L-Aspartate + Pyridoxal in the cytosol. PYOA, no gene assigned.